One subsystem of Path2Models BMID000000142338, a genome-scale metabolic model of Escherichia coli (strain B / BL21-DE3): 13 reactions and 17 genes.
The model assigns no subsystems; reactions are grouped by the KEGG pathway of their KEGG reaction, so a group may be only a fragment of its pathway. Arrows are two-way because the pipeline did not curate directions.

1. L-cysteine:[ThiI] sulfurtransferase, EC 2.8.1.7
   L-cysteine zwitterion + [Enzyme]-cysteine <-> L-alanine zwitterion + [Enzyme]-S-sulfanylcysteine  (intracellular)
   Genes: ECD_01649 or ECD_02422

2. R07461
   [Enzyme]-S-sulfanylcysteine + C15813 <-> C15814  (intracellular)
   Genes: ECD_00371

3. ATP:4-methyl-5-(2-hydroxyethyl)-thiazole 2-phosphotransferase, EC 2.7.1.50
   H(+) + ADP + 4-methyl-5-(2-phosphonatooxyethyl)thiazole(2-) <-> ATP + 5-(2-hydroxyethyl)-4-methylthiazole  (intracellular)
   Genes: ECD_02032 or MetaCyc_GIYE_2029_MONOMER

4. ATP:4-amino-2-methyl-5-phosphomethylpyrimidine phosphotransferase, EC 2.7.4.7
   2-Methyl-4-amino-5-hydroxymethylpyrimidine diphosphate + ADP <-> ATP + 4-amino-2-methyl-5-phosphonatomethylpyrimidine(2-)  (intracellular)
   Genes: ECD_02031 or MetaCyc_GIYE_2028_MONOMER

5. ATP:4-amino-5-hydroxymethyl-2-methylpyrimidine 5-phosphotransferase, EC 2.7.1.49
   H(+) + ADP + 4-amino-2-methyl-5-phosphonatomethylpyrimidine(2-) <-> ATP + 4-amino-5-hydroxymethyl-2-methylpyrimidine  (intracellular)
   Genes: ECD_02031

6. R03472
   4-amino-5-hydroxymethyl-2-methylpyrimidine <-> 5-amino-1-(5-phosphonato-D-ribosyl)imidazol-3-ium  (intracellular)
   Genes: ECD_03871

7. 2-methyl-4-amino-5-hydroxymethylpyrimidine-diphosphate:4-methyl-5-(2-phosphoethyl)-thiazole 2-methyl-4-aminopyridine-5-methenyltransferase, EC 2.5.1.3
   H(+) + 2-Methyl-4-amino-5-hydroxymethylpyrimidine diphosphate + 4-methyl-5-(2-phosphonatooxyethyl)thiazole(2-) <-> diphosphate(3-) + thiamine(1+) monophosphate(2-)  (intracellular)
   Genes: ECD_03870 or MetaCyc_GIYE_3914_MONOMER

8. ATP:[ThiS] adenylyltransferase, EC 2.7.7.73
   diphosphate(3-) + C15813 <-> C15810 + ATP  (intracellular)
   Genes: ECD_03869

9. ATP:thiamin-phosphate phosphotransferase, EC 2.7.4.16
   ATP + thiamine(1+) monophosphate(2-) <-> ADP + Thiamine diphosphate  (intracellular)
   Genes: ECD_00365 or MetaCyc_GIYE_373_MONOMER

10. Thiamin diphosphate phosphohydrolase, EC 3.6.1.15
   H2O + Thiamine diphosphate <-> H(+) + thiamine(1+) monophosphate(2-) + phosphate  (intracellular)
   Genes: ECD_00365 or MetaCyc_GIYE_1165_MONOMER

11. ATP:thiamine phosphotransferase, EC 2.7.1.89
   H(+) + thiamine(1+) monophosphate(2-) + ADP <-> ATP + Thiamine  (intracellular)
   Genes: ECD_01102

12. thiamin monophosphate phosphohydrolase, EC 3.1.3.-
   H2O + thiamine(1+) monophosphate(2-) <-> phosphate + Thiamine  (intracellular)
   Genes: ECD_01102

13. 1-Deoxy-D-xylulose-5-phosphate pyruvate-lyase (carboxylating), EC 2.2.1.7
   H(+) + pyruvate + D-glyceraldehyde 3-phosphate <-> CO(2) + 1-deoxy-D-xylulose 5-phosphate(2-)  (intracellular)
   Genes: ECD_00368 or MetaCyc_GIYE_376_MONOMER

Subsystem: Thiamine metabolism